Fatty acid biosynthesis in an organism or community that the file does not name
Subsystem of modelFixedFinal (cristalzucsd/RhodopseudomonasPalustris), a genome-scale metabolic model of an organism or community that the file does not name. It holds 19 reactions and 11 genes.
The model file names no subsystems; reactions are grouped by the subsystem or pathway that their identifiers have in BiGG, VMH, KEGG or MetaCyc, so a group may be only a fragment of its pathway.

reaction | equation | compartment | EC | gene rule | PMID
3-hydroxyacyl-[acyl-carrier-protein] dehydratase (n-C4:0) | (R)-3-Hydroxybutanoyl-[acyl-carrier protein] <-> H2O + But-2-enoyl-[acyl-carrier protein] | unknownCompartment4 | - | RPE_RS01295 or RPE_RS10140 | -
3-oxoacyl-[acyl-carrier-protein] reductase (n-C4:0) | (R)-3-Hydroxybutanoyl-[acyl-carrier protein] + NADP+ <-> Acetoacetyl-ACP + H+ + NADPH | unknownCompartment4 | - | RPE_RS16585 or RPE_RS19595 or RPE_RS11390 | -
Aldehyde reductase octadecanal NADP | H+ + NADPH + Octadecanoyl-ACP (n-C18:0ACP) -> Acyl carrier protein + NADP+ + Octadecanal | unknownCompartment4 | - | RPE_RS11340 or RPE_RS16055 or RPE_RS19575 | -
Aldehyde decarbonylase- C17 forming | O2 + H+ + 2 NADPH + Octadecanal -> H2O + 2 NADP+ + Formate + Heptadecane | unknownCompartment4 | - | RPE_RS11340 or RPE_RS16055 or RPE_RS19575 | -
CDP-diacylglycerol synthetase (n-C18 1) | H+ + CTP + 1,2-dioctadec-9-enoyl-sn-glycerol 3-phosphate -> Diphosphate + CDP-1,2-dioctadec-9-enoylglycerol | unknownCompartment4 | - | RPE_RS12830 | -
Phosphatidylglycerol synthase (n-C18 1) | Glycerol 3-phosphate + CDP-1,2-dioctadec-9-enoylglycerol -> CMP + H+ + Phosphatidylglycerophosphate (dioctadec-9-enoyl, n-C18 1) | unknownCompartment4 | - | RPE_RS04660 | -
CDP-diacylglycerol synthetase (n-C18 2) | H+ + CTP + 1,2-dioctadec-9-12-dienoyl-sn-glycerol 3-phosphate -> Diphosphate + CDP-1,2-dioctadec-9-12-dienoylglycerol | unknownCompartment4 | - | RPE_RS12830 | -
Phosphatidylglycerol synthase (n-C18 2) | Glycerol 3-phosphate + CDP-1,2-dioctadec-9-12-dienoylglycerol -> CMP + H+ + Phosphatidylglycerophosphate (dioctadec-9-12-dienoyl, n-C18 2) | unknownCompartment4 | - | RPE_RS04660 | -
CDP-diacylglycerol synthetase (n-C18 3) | H+ + CTP + 1,2-dioctadec-6-9-12-trienoyl-sn-glycerol 3-phosphate -> Diphosphate + CDP-1,2-dioctadec-6-9-12-trienoylglycerol | unknownCompartment4 | - | RPE_RS12830 | -
Phosphatidylglycerol synthase (n-C18 3) | Glycerol 3-phosphate + CDP-1,2-dioctadec-6-9-12-trienoylglycerol -> CMP + H+ + Phosphatidylglycerophosphate (dioctadec-6-9-12-trienoyl, n-C18 3) | unknownCompartment4 | - | RPE_RS04660 | -
CDP-diacylglycerol synthetase (n-C18 3) | H+ + CTP + 1,2-dioctadec-9-12-15-trienoyl-sn-glycerol 3-phosphate -> Diphosphate + CDP-1,2-dioctadec-9-12-15-trienoylglycerol | unknownCompartment4 | - | RPE_RS12830 | -
Phosphatidylglycerol synthase (n-C18 3) | Glycerol 3-phosphate + CDP-1,2-dioctadec-9-12-15-trienoylglycerol -> CMP + H+ + Phosphatidylglycerophosphate (dioctadec-9-12-15-trienoyl, n-C18 3) | unknownCompartment4 | - | RPE_RS04660 | -
CDP-diacylglycerol synthetase (n-C18 4) | H+ + CTP + 1,2-dioctadec-6-9-12-15-tetraenoyl-sn-glycerol 3-phosphate -> Diphosphate + CDP-1,2-dioctadec-6-9-12-15-tetraenoylglycerol | unknownCompartment4 | - | RPE_RS12830 | -
Phosphatidylglycerol synthase (n-C18 4) | Glycerol 3-phosphate + CDP-1,2-dioctadec-6-9-12-15-tetraenoylglycerol -> CMP + H+ + Phosphatidylglycerophosphate (dioctadec-6-9-12-15-tetraenoyl, n-C18 4) | unknownCompartment4 | - | RPE_RS04660 | -
Glycerol-3-phosphate acyltransferase (C18 1) | Glycerol 3-phosphate + Cis-octadec-9-enoyl-[acyl-carrier protein] (n-C18 1) -> Acyl carrier protein + 1-octadec-9-enoyl-sn-glycerol 3-phosphate | unknownCompartment4 | - | RPE_RS16905 | -
Glycerol-3-phosphate acyltransferase (C18 2) | Glycerol 3-phosphate + Linoleoyl-ACP (n-C18 2ACP) -> Acyl carrier protein + 1-octadec-9-12-dienoyl-sn-glycerol 3-phosphate | unknownCompartment4 | - | RPE_RS16905 | -
Glycerol-3-phosphate acyltransferase (C18 3) | Glycerol 3-phosphate + OctadecatetraenoilACP -> Acyl carrier protein + 1-octadec-6-9-12-15-tetraenoyl-sn-glycerol 3-phosphate | unknownCompartment4 | - | RPE_RS16905 | -
Glycerol-3-phosphate acyltransferase (C18 3) | Glycerol 3-phosphate + A-lineloyl-ACP (n-C18 3ACP) -> Acyl carrier protein + 1-octadec-9-12-15-trienoyl-sn-glycerol 3-phosphate | unknownCompartment4 | - | RPE_RS16905 | -
Glycerol-3-phosphate acyltransferase (C18 4) | Glycerol 3-phosphate + G-linolenoilACP -> Acyl carrier protein + 1-octadec-6-9-12trienoyl-sn-glycerol 3-phosphate | unknownCompartment4 | - | RPE_RS16905 | -